Path2Models BMID000000142566: Taurine and hypotaurine metabolism
Organism: Riemerella anatipestifer (strain RA-GD)
3 reactions and 6 genes.
The model assigns no subsystems; reactions are grouped by the KEGG pathway of their KEGG reaction, so a group may be only a fragment of its pathway. Arrows are two-way because the pipeline did not curate directions.

reaction | equation | compartment | EC | gene rule | PMID
MNXR621_i: L-Alanine:NAD+ oxidoreductase (deaminating) | H2O + L-alanine zwitterion + NAD(+) <-> H(+) + NADH(2-) + NH4(+) + pyruvate | intracellular | 1.4.1.1 | RIA_0273 | -
MNXR32818_i: L-glutamate:NAD+ oxidoreductase (deaminating) | H2O + NAD(+) + L-glutamate <-> H(+) + NADH(2-) + NH4(+) + 2-oxoglutarate | intracellular | 1.4.1.2, 1.4.1.3, 1.4.1.4 | RIA_1416 or RIA_0031 or RIA_1101 or RIA_1567 | -
MNXR59275_i: (5-L-glutamyl)-peptide:taurine 5-glutamyltransferase | taurine + (5-L-Glutamyl)-peptide <-> a peptide + 5-Glutamyl-taurine | intracellular | 2.3.2.2 | RIA_2060 | -